Ubiquinone and other terpenoid-quinone biosynthesis in Helicobacter pylori NQ392
Subsystem of AGORA2 Helicobacter pylori NQ392, a genome-scale metabolic model of Helicobacter pylori NQ392, version 2.01. It holds 18 reactions.
Reactions are grouped by the subsystem they have in other AGORA2 strains.

1. Chorismate pyruvate lyase, EC 4.1.3.40
   chorismate => 4-hydroxybenzoate + Pyruvate  (cytoplasm)
   MetaNetX MNXR1161

2. Hydroxybenzoate octaprenyltransferase, EC 2.5.1.39
   4-hydroxybenzoate + all-trans-Octaprenyl diphosphate => 3-Octaprenyl-4-hydroxybenzoate + Diphosphate  (cytoplasm)
   MetaNetX MNXR55621

3. Octaprenyl-hydroxybenzoate decarboxylase, EC 4.1.1.-
   3-Octaprenyl-4-hydroxybenzoate + proton => 2-Octaprenylphenol + Carbon dioxide  (cytoplasm)
   MetaNetX MNXR3978

4. 2-Octaprenylphenol hydroxylase (anaerobic)
   2-Octaprenylphenol + 2 ATP + 3 Water + Nicotinamide adenine dinucleotide => 2-Octaprenyl-6-hydroxyphenol + 2 ADP + 3 proton + Nicotinamide adenine dinucleotide - reduced + 2 hydrogenphosphate  (cytoplasm)
   MetaNetX MNXR3981

5. 2-octaprenyl-6-hydroxyphenol methylase, EC 2.1.1.222, 2.1.1.64
   2-Octaprenyl-6-hydroxyphenol + S-Adenosyl-L-methionine => 2-Octaprenyl-6-methoxyphenol + S-Adenosyl-L-homocysteine + proton  (cytoplasm)
   MetaNetX MNXR3953

6. 2-octaprenyl-6-methoxyphenol hydroxylase (anaerobic), EC 1.14.13.-
   2-Octaprenyl-6-methoxyphenol + 2 ATP + 3 Water + Nicotinamide adenine dinucleotide => 2-Octaprenyl-6-methoxy-1,4-benzoquinol + 2 ADP + 3 proton + Nicotinamide adenine dinucleotide - reduced + 2 hydrogenphosphate  (cytoplasm)

7. 2-Octaprenyl-6-methoxy-benzoquinol methylase, EC 2.1.1.201
   2-Octaprenyl-6-methoxy-1,4-benzoquinol + S-Adenosyl-L-methionine => 2-Octaprenyl-3-methyl-6-methoxy- 1,4-benzoquinol + S-Adenosyl-L-homocysteine + proton  (cytoplasm)
   MetaNetX MNXR69584

8. 2-Octaprenyl-3-methyl-6-methoxy-1,4-benzoquinol hydroxylase (anaerobic), EC 1.14.13.-
   2-Octaprenyl-3-methyl-6-methoxy- 1,4-benzoquinol + 2 ATP + 3 Water + Nicotinamide adenine dinucleotide => 2-Octaprenyl-3-methyl-5-hydroxy-6-methoxy-1,4-benzoquinol + 2 ADP + 3 proton + Nicotinamide adenine dinucleotide - reduced + 2 hydrogenphosphate  (cytoplasm)
   MetaNetX MNXR69587

9. 3-Dimethylubiquinonol 3-methyltransferase, EC 2.1.1.64
   2-Octaprenyl-3-methyl-5-hydroxy-6-methoxy-1,4-benzoquinol + S-Adenosyl-L-methionine => S-Adenosyl-L-homocysteine + proton + Ubiquinol-8  (cytoplasm)
   MetaNetX MNXR1632

10. S-adenosylmethione:2-demthylmenaquinone methyltransferase (menaquinone 7), reversed, EC 2.1.1.163
   S-Adenosyl-L-homocysteine + proton + Menaquinone 7 => 2-Demethylmenaquinone 7 + S-Adenosyl-L-methionine  (cytoplasm)
   MetaNetX MNXR81103

11. 1,4-dihydroxy-2-naphthoate polyprenyltransferase, EC 2.5.1.74
   2-Demethylmenaquinone 7 + Carbon dioxide + Nicotinamide adenine dinucleotide - reduced + Diphosphate => 1,4-Dihydroxy-2-naphthoate + all-trans-Heptaprenyl diphosphate + Nicotinamide adenine dinucleotide  (cytoplasm)
   MetaNetX MNXR79883

12. 1,4-dihydroxy-2-naphthoate octaprenyltransferase, EC 2.5.1.74
   1,4-Dihydroxy-2-naphthoate + proton + all-trans-Octaprenyl diphosphate => 2-Demethylmenaquinol 8 + Carbon dioxide + Diphosphate  (cytoplasm)
   MetaNetX MNXR55224

13. S-adenosylmethione:2-demthylmenaquinole methyltransferase (menaquinone 8), EC 2.1.1.163
   2-Demethylmenaquinol 8 + S-Adenosyl-L-methionine => S-Adenosyl-L-homocysteine + proton + Menaquinol 8  (cytoplasm)
   MetaNetX MNXR710

14. 2 succinyl 6 hydroxy 2 4 cyclohexadiene 1 carboxylate synthase, EC 4.2.99.20, 2.2.1.9
   2-Oxoglutarate + proton + Isochorismate <=> 2-Succinyl-6-hydroxy-2,4-cyclohexadiene-1-carboxylate + Carbon dioxide + Pyruvate  (cytoplasm)
   MetaNetX MNXR27537

15. O-succinylbenzoate-CoA synthase, EC 4.2.1.-
   2-Succinyl-6-hydroxy-2,4-cyclohexadiene-1-carboxylate => Water + o-Succinylbenzoate  (cytoplasm)
   MetaNetX MNXR4945

16. o-succinylbenzoate-CoA ligase, EC 6.2.1.26
   ATP + Coenzyme A + o-Succinylbenzoate => AMP + Diphosphate + O-Succinylbenzoyl-CoA  (cytoplasm)
   MetaNetX MNXR4944

17. naphthoate synthase, EC 4.1.3.36
   O-Succinylbenzoyl-CoA => Coenzyme A + 1,4-Dihydroxy-2-naphthoate  (cytoplasm)
   MetaNetX MNXR3857

18. isochorismate synthase, EC 5.4.99.6
   chorismate <=> Isochorismate  (cytoplasm)
   MetaNetX MNXR3070